Butanoate metabolism in an organism or community that the file does not name
Subsystem of 1496.5997.PATRIC.KEGGprot.bhi (csbl/cdifficile_diet_interactions), a genome-scale metabolic model of an organism or community that the file does not name. It holds 9 reactions and 17 genes.
The model file names no subsystems; reactions are grouped by the subsystem or pathway that their identifiers have in BiGG, VMH, KEGG or MetaCyc, so a group may be only a fragment of its pathway.
The model names genes by KEGG entries, such as ddf:DEFDS_1240. These are probably homologs, not this organism's own genes.

1. Butanoyl-Coa:Phosphate Butanoyltransferase, EC 2.3.1.19
   Phosphate + Butyryl-CoA <=> Butanoylphosphate + CoA  (cytosol)
   Genes: ddf:DEFDS_1240 or cni:Calni_0776 or cdf:CD630_01120 or cdf:CD630_07150 or cdf:CD630_24250

2. Atp:Butanoate 1-Phosphotransferase, EC 2.7.2.7
   ATP + Butyrate <=> ADP + Butanoylphosphate  (cytosol)
   Genes: cdf:CD630_23790 or cdf:CD630_01130 or cdf:CD630_24260

3. Vinylacetyl-CoA delta3-delta2-isomerase, EC 5.3.3.3
   3-Butenoyl-CoA <=> Crotonyl-CoA  (cytosol)
   Genes: cdf:CD630_23410

4. Succinate-Semialdehyde:Nadp+ Oxidoreductase (Coa-Acylating), EC 1.2.1.76
   NADPH + H+ + Succinyl-CoA <=> NADP + CoA + 4-Oxobutanoate  (cytosol)
   Genes: cdf:CD630_23420

5. 4-Hydroxybutanoate:NAD+ oxidoreductase, EC 1.1.1.61, 1.2.1.16
   4-Oxobutanoate + NADH + H+ <=> 4-Hydroxybutanoate + NAD  (cytosol)
   Genes: cdc:CD196_2181

6. RXN-8889, EC 2.8.3.-
   Acetyl-CoA + 4-Hydroxybutanoate <=> 4-Hydroxybutyryl-CoA + Acetate  (cytosol)
   Genes: med:MELS_0437 or cdf:CD630_23390 or ctyk:CTK_C07660

7. Butanoyl-CoA:acetate CoA-transferase, EC 2.8.3.8
   Acetate + Butyryl-CoA <=> Butyrate + Acetyl-CoA  (cytosol)
   Genes: cdc:CD196_2518 or cdf:CD630_26780

8. (R,R)-Butane-2,3-diol:NAD+ oxidoreductase, EC 1.1.1.4
   BDOH + NAD <=> ACTN + NADH + H+  (cytosol)
   Genes: magq:MGMAQ_3692

9. (R)-Acetoin:NAD+ oxidoreductase, EC 1.1.1.303
   (-)-acetoin + NAD <=> DTYL + NADH + H+  (cytosol)
   Genes: magq:MGMAQ_3692

Genes: ddf:DEFDS_1240, cni:Calni_0776, cdf:CD630_01120, cdf:CD630_07150, cdf:CD630_24250, cdf:CD630_23410, cdc:CD196_2518, cdf:CD630_26780, cdc:CD196_2181, cdf:CD630_23790, cdf:CD630_01130, cdf:CD630_24260, med:MELS_0437, cdf:CD630_23390, ctyk:CTK_C07660, cdf:CD630_23420, magq:MGMAQ_3692